2-Oxocarboxylic acid metabolism - Gordonia polyisoprenivorans
KEGG pathway gpo01210
Organism: Gordonia polyisoprenivorans (Prokaryotes > Bacteria > Actinomycetota > Gordonia)
Derived from the reference map by orthology, which does not show that the pathway is active here.
Class: Pathway map

[Valine/isoleucine biosynthesis, pyruvate => valine / 2-oxobutanoate => isoleucine (module M00019, complete in this genome)]
1) Pyruvate => (S)-2-Acetolactate. (S)-2-Acetolactate + CO2 <=> 2 Pyruvate (R00226, EC 2.2.1.6). Catalysed by acetolactate synthase I/II/III large subunit: GPOL_c23310, ilvB (GPOL_c30150), ilvI (GPOL_c33300), GPOL_c44570; acetolactate synthase I/III small subunit: ilvH (GPOL_c30140).
2) (S)-2-Acetolactate <=> 3-Hydroxy-3-methyl-2-oxobutanoic acid (R05071, EC 1.1.1.86). Catalysed by ketol-acid reductoisomerase: ilvC (GPOL_c30130).
3) 3-Hydroxy-3-methyl-2-oxobutanoic acid => (R)-2,3-Dihydroxy-3-methylbutanoate. (R)-2,3-Dihydroxy-3-methylbutanoate + NADP+ <=> 3-Hydroxy-3-methyl-2-oxobutanoic acid + NADPH + H+ (R04440, EC 1.1.1.86). Catalysed by ketol-acid reductoisomerase: ilvC.
- Alternative to steps 2-3: (S)-2-Acetolactate => (R)-2,3-Dihydroxy-3-methylbutanoate. (R)-2,3-Dihydroxy-3-methylbutanoate + NADP+ <=> (S)-2-Acetolactate + NADPH + H+ (R04439, EC 1.1.1.86). Catalysed by ketol-acid reductoisomerase: ilvC.
4) (R)-2,3-Dihydroxy-3-methylbutanoate => 3-Methyl-2-oxobutanoic acid. (R)-2,3-Dihydroxy-3-methylbutanoate <=> 3-Methyl-2-oxobutanoic acid + H2O (R04441, EC 4.2.1.9). Catalysed by dihydroxy-acid dehydratase: ilvD1 (GPOL_c24850), ilvD2 (GPOL_c30170).
5) 3-Methyl-2-oxobutanoic acid <=> L-Valine. L-Valine + 2-Oxoglutarate <=> 3-Methyl-2-oxobutanoic acid + L-Glutamate (R01214, EC 2.6.1.42). Catalysed by branched-chain amino acid aminotransferase: ilvE (GPOL_c28300).
6) New starting compound: 2-Oxobutanoate => (S)-2-Aceto-2-hydroxybutanoate. Pyruvate + 2-Oxobutanoate <=> (S)-2-Aceto-2-hydroxybutanoate + CO2 (R08648, EC 2.2.1.6). Catalysed by acetolactate synthase I/II/III large subunit: GPOL_c23310, ilvB, ilvI, GPOL_c44570; acetolactate synthase I/III small subunit: ilvH.
7) (S)-2-Aceto-2-hydroxybutanoate <=> (R)-3-Hydroxy-3-methyl-2-oxopentanoate (R05069, EC 1.1.1.86). Catalysed by ketol-acid reductoisomerase: ilvC.
8) (R)-3-Hydroxy-3-methyl-2-oxopentanoate => (R)-2,3-Dihydroxy-3-methylpentanoate. (R)-2,3-Dihydroxy-3-methylpentanoate + NADP+ <=> (R)-3-Hydroxy-3-methyl-2-oxopentanoate + NADPH + H+ (R05068, EC 1.1.1.86). Catalysed by ketol-acid reductoisomerase: ilvC.
9) (R)-2,3-Dihydroxy-3-methylpentanoate => (S)-3-Methyl-2-oxopentanoic acid. (R)-2,3-Dihydroxy-3-methylpentanoate <=> (S)-3-Methyl-2-oxopentanoic acid + H2O (R05070, EC 4.2.1.9). Catalysed by dihydroxy-acid dehydratase: ilvD1, ilvD2.
10) (S)-3-Methyl-2-oxopentanoic acid <=> L-Isoleucine. L-Isoleucine + 2-Oxoglutarate <=> (S)-3-Methyl-2-oxopentanoic acid + L-Glutamate (R02199, EC 2.6.1.42). Catalysed by branched-chain amino acid aminotransferase: ilvE.

[Citrate cycle, first carbon oxidation, oxaloacetate => 2-oxoglutarate (module M00010, complete in this genome)]
1) Oxaloacetate + Acetyl-CoA => Citrate. Citrate + CoA <=> Acetyl-CoA + H2O + Oxaloacetate (R00351, EC 2.3.3.1, 2.3.3.5). Catalysed by citrate synthase: GPOL_c04680, GPOL_c04690, prpC (GPOL_c17040), gltA (GPOL_c39230), citA (GPOL_c39340).
2) Citrate => Isocitrate. Citrate <=> cis-Aconitate + H2O (R01325, EC 4.2.1.3). Catalysed by aconitate hydratase: acn (GPOL_c23340). Then: Isocitrate <=> cis-Aconitate + H2O (R01900, EC 4.2.1.3). Catalysed by aconitate hydratase: acn. Alternatively: Citrate <=> Isocitrate (R01324, EC 4.2.1.3). Catalysed by aconitate hydratase: acn.
3) Isocitrate => 2-Oxoglutarate. Isocitrate + NADP+ <=> Oxalosuccinate + NADPH + H+ (R01899, EC 1.1.1.42). Catalysed by isocitrate dehydrogenase: icd (GPOL_c24630). Then: Oxalosuccinate <=> 2-Oxoglutarate + CO2 (R00268, EC 1.1.1.42). Catalysed by isocitrate dehydrogenase: icd. Alternatively: Isocitrate + NADP+ <=> 2-Oxoglutarate + CO2 + NADPH + H+ (R00267, EC 1.1.1.42). Catalysed by isocitrate dehydrogenase: icd.

[Ornithine biosynthesis, glutamate => ornithine (module M00028, complete in this genome)]
1) L-Glutamate => N-Acetyl-L-glutamate. Acetyl-CoA + L-Glutamate <=> CoA + N-Acetyl-L-glutamate (R00259, EC 2.3.1.1). Catalysed by amino-acid N-acetyltransferase: GPOL_c20930; glutamate N-acetyltransferase / amino-acid N-acetyltransferase: argJ (GPOL_c26110); N-acetylglutamate synthase: GPOL_c08110.
2) N-Acetyl-L-glutamate => N-Acetyl-L-glutamate 5-phosphate. ATP + N-Acetyl-L-glutamate <=> ADP + N-Acetyl-L-glutamate 5-phosphate (R02649, EC 2.7.2.8). Catalysed by acetylglutamate kinase: argB (GPOL_c26100).
3) N-Acetyl-L-glutamate 5-phosphate => N-Acetyl-L-glutamate 5-semialdehyde. N-Acetyl-L-glutamate 5-semialdehyde + Orthophosphate + NADP+ <=> N-Acetyl-L-glutamate 5-phosphate + NADPH + H+ (R03443, EC 1.2.1.38). Catalysed by N-acetyl-gamma-glutamyl-phosphate reductase: argC (GPOL_c26120).
4) N-Acetyl-L-glutamate 5-semialdehyde => N-Acetylornithine. N-Acetylornithine + 2-Oxoglutarate <=> N-Acetyl-L-glutamate 5-semialdehyde + L-Glutamate (R02283, EC 2.6.1.11). Catalysed by acetylornithine/N-succinyldiaminopimelate aminotransferase: argD (GPOL_c26090).
5) N-Acetylornithine => L-Ornithine. N-Acetylornithine + L-Glutamate <=> L-Ornithine + N-Acetyl-L-glutamate (R02282, EC 2.3.1.35). Catalysed by glutamate N-acetyltransferase / amino-acid N-acetyltransferase: argJ.

[Leucine biosynthesis, 2-oxoisovalerate => 2-oxoisocaproate (module M00432, complete in this genome)]
1) 3-Methyl-2-oxobutanoic acid + Acetyl-CoA => alpha-Isopropylmalate. alpha-Isopropylmalate + CoA <=> Acetyl-CoA + 3-Methyl-2-oxobutanoic acid + H2O (R01213, EC 2.3.3.13). Catalysed by 2-isopropylmalate synthase: leuA (GPOL_c06600).
2) alpha-Isopropylmalate => (2R,3S)-3-Isopropylmalate. alpha-Isopropylmalate <=> 2-Isopropylmaleate + H2O (R03968, EC 4.2.1.33). Catalysed by 3-isopropylmalate/(R)-2-methylmalate dehydratase large subunit: leuC (GPOL_c29940); 3-isopropylmalate/(R)-2-methylmalate dehydratase small subunit: leuD (GPOL_c29930). Then: (2R,3S)-3-Isopropylmalate <=> 2-Isopropylmaleate + H2O (R04001, EC 4.2.1.33). Catalysed by 3-isopropylmalate/(R)-2-methylmalate dehydratase large subunit: leuC; 3-isopropylmalate/(R)-2-methylmalate dehydratase small subunit: leuD.
3) (2R,3S)-3-Isopropylmalate => 4-Methyl-2-oxopentanoate. (2R,3S)-3-Isopropylmalate + NAD+ <=> (2S)-2-Isopropyl-3-oxosuccinate + NADH + H+ (R04426, EC 1.1.1.85). Catalysed by 3-isopropylmalate dehydrogenase: leuB1 (GPOL_c26430), leuB2 (GPOL_c30050). Then: 4-Methyl-2-oxopentanoate + CO2 <=> (2S)-2-Isopropyl-3-oxosuccinate (R01652). Non-enzymatic.

[Ectoine biosynthesis, aspartate => ectoine (module M00033, complete in this genome)]
1) L-Aspartate => 4-Phospho-L-aspartate. ATP + L-Aspartate <=> ADP + 4-Phospho-L-aspartate (R00480, EC 2.7.2.4). Catalysed by aspartate kinase: ask (GPOL_c06800).
2) 4-Phospho-L-aspartate => L-Aspartate 4-semialdehyde. L-Aspartate 4-semialdehyde + Orthophosphate + NADP+ <=> 4-Phospho-L-aspartate + NADPH + H+ (R02291, EC 1.2.1.11). Catalysed by aspartate-semialdehyde dehydrogenase: asd (GPOL_c06810).
3) L-Aspartate 4-semialdehyde => L-2,4-Diaminobutanoate. L-Glutamate + L-Aspartate 4-semialdehyde <=> 2-Oxoglutarate + L-2,4-Diaminobutanoate (R06977, EC 2.6.1.76). Catalysed by diaminobutyrate-2-oxoglutarate transaminase: ectB (GPOL_c19660).
4) L-2,4-Diaminobutanoate => N(gamma)-Acetyldiaminobutyrate. L-2,4-Diaminobutanoate + Acetyl-CoA <=> N(gamma)-Acetyldiaminobutyrate + CoA (R06978, EC 2.3.1.178). Catalysed by L-2,4-diaminobutyric acid acetyltransferase: ectA (GPOL_c19670).
5) N(gamma)-Acetyldiaminobutyrate => Ectoine. N(gamma)-Acetyldiaminobutyrate <=> H2O + Ectoine (R06979, EC 4.2.1.108). Catalysed by L-ectoine synthase: ectC (GPOL_c19650).

[Isoleucine biosynthesis, pyruvate => 2-oxobutanoate (module M00535, partly present)]
1) Pyruvate => (R)-2-Methylmalate. Reaction R07399. No gene is listed for this step.
2) (R)-2-Methylmalate => 2-Methylmaleate. (R)-2-Methylmalate <=> 2-Methylmaleate + H2O (R03896, EC 4.2.1.35). Catalysed by 3-isopropylmalate/(R)-2-methylmalate dehydratase large subunit: leuC; 3-isopropylmalate/(R)-2-methylmalate dehydratase small subunit: leuD.
3) 2-Methylmaleate => D-erythro-3-Methylmalate. 2-Methylmaleate + H2O <=> D-erythro-3-Methylmalate (R03898, EC 4.2.1.35). Catalysed by 3-isopropylmalate/(R)-2-methylmalate dehydratase large subunit: leuC; 3-isopropylmalate/(R)-2-methylmalate dehydratase small subunit: leuD.
4) D-erythro-3-Methylmalate => 2-Oxobutanoate. 2-Oxobutanoate + CO2 + NADH + H+ <=> D-erythro-3-Methylmalate + NAD+ (R00994, EC 1.1.1.85). Catalysed by 3-isopropylmalate dehydrogenase: leuB1, leuB2.

[Further reactions]
- 2-Oxoglutarate <=> L-Glutamate. L-Alanine + 2-Oxoglutarate <=> Pyruvate + L-Glutamate (R00258, EC 2.6.1.2). Catalysed by alanine-synthesizing transaminase: GPOL_c46280.
- 2-Oxoglutarate => Succinyl-CoA. 2-Oxoglutarate + CoA + NAD+ <=> Succinyl-CoA + CO2 + NADH + H+ (R08549, EC 1.2.1.105). Catalysed by dihydrolipoyl dehydrogenase: GPOL_c09230; multifunctional 2-oxoglutarate metabolism enzyme: sucA (GPOL_c17750).
- 2-Oxoadipate => Glutaryl-CoA. 2-Oxoadipate + CoA + NAD+ <=> Glutaryl-CoA + CO2 + NADH + H+ (R01933, EC 1.2.1.-). Catalysed by dihydrolipoyl dehydrogenase: GPOL_c09230.
- 2-Oxoadipate <=> L-2-Aminoadipate. L-2-Aminoadipate + 2-Oxoglutarate <=> 2-Oxoadipate + L-Glutamate (R01939, EC 2.6.1.39). Catalysed by 2-aminoadipate transaminase: lysN (GPOL_c32350), GPOL_c44050.
- Pyruvate => Acetyl-CoA. Pyruvate + CoA + NAD+ <=> Acetyl-CoA + CO2 + NADH + H+ (R00209, EC 1.2.1.104). Catalysed by pyruvate dehydrogenase E1 component: GPOL_c03000, aceE (GPOL_c28830); dihydrolipoyl dehydrogenase: GPOL_c09230; pyruvate dehydrogenase E2 component (dihydrolipoyllysine-residue acetyltransferase): dltA (GPOL_c28340).
- 3-Methyl-2-oxobutanoic acid => 2-Methylpropanoyl-CoA. 3-Methyl-2-oxobutanoic acid + CoA + NAD+ <=> 2-Methylpropanoyl-CoA + CO2 + NADH + H+ (R01210, EC 1.2.1.25). Catalysed by dihydrolipoyl dehydrogenase: GPOL_c09230.
- 2-Oxobutanoate <=> (S)-2-Aminobutanoate. (S)-2-Aminobutanoate + 2-Oxoglutarate <=> 2-Oxobutanoate + L-Glutamate (R10991, EC 2.6.1.42). Catalysed by branched-chain amino acid aminotransferase: ilvE.
- (S)-3-Methyl-2-oxopentanoic acid => (S)-2-Methylbutanoyl-CoA. (S)-3-Methyl-2-oxopentanoic acid + CoA + NAD+ <=> (S)-2-Methylbutanoyl-CoA + CO2 + NADH + H+ (R03171, EC 1.2.1.25). Catalysed by dihydrolipoyl dehydrogenase: GPOL_c09230.
- alpha-Isopropylmalate => (2R,3S)-3-Isopropylmalate. (2R,3S)-3-Isopropylmalate <=> alpha-Isopropylmalate (R10170, EC 4.2.1.33). Catalysed by 3-isopropylmalate/(R)-2-methylmalate dehydratase large subunit: leuC; 3-isopropylmalate/(R)-2-methylmalate dehydratase small subunit: leuD.
- (2R,3S)-3-Isopropylmalate => 4-Methyl-2-oxopentanoate. (2R,3S)-3-Isopropylmalate + NAD+ <=> 4-Methyl-2-oxopentanoate + CO2 + NADH + H+ (R10052, EC 1.1.1.85). Catalysed by 3-isopropylmalate dehydrogenase: leuB1, leuB2.
- 4-Methyl-2-oxopentanoate <=> L-Leucine. L-Leucine + 2-Oxoglutarate <=> 4-Methyl-2-oxopentanoate + L-Glutamate (R01090, EC 2.6.1.42). Catalysed by branched-chain amino acid aminotransferase: ilvE.
- 4-Methyl-2-oxopentanoate => 3-Methylbutanoyl-CoA. 4-Methyl-2-oxopentanoate + CoA + NAD+ <=> 3-Methylbutanoyl-CoA + CO2 + NADH + H+ (R01651, EC 1.2.1.25). Catalysed by dihydrolipoyl dehydrogenase: GPOL_c09230.
- L-Alanine <=> Pyruvate. L-Alanine + Glyoxylate <=> Pyruvate + Glycine (R00369, EC 2.6.1.-). Catalysed by 2-aminoadipate transaminase: lysN, GPOL_c44050.
- 2-(2'-Methylthio)ethylmalic acid <=> 3-(2'-Methylthio)ethylmalic acid (R08620, EC 4.2.1.170). Catalysed by 3-isopropylmalate/(R)-2-methylmalate dehydratase large subunit: leuC.
- Links 2-Oxo-5-methylthiopentanoic acid and Homomethionine. 2-Oxo-5-methylthiopentanoic acid + L-Amino acid <=> Homomethionine + 2-Oxo acid (R08622, EC 2.6.1.-). Catalysed by branched-chain amino acid aminotransferase: ilvE.
- 2-(3'-Methylthio)propylmalic acid <=> 3-(3'-Methylthio)propylmalic acid (R08624, EC 4.2.1.170). Catalysed by 3-isopropylmalate/(R)-2-methylmalate dehydratase large subunit: leuC.
- Links 2-Oxo-6-methylthiohexanoic acid and Dihomomethionine. 2-Oxo-6-methylthiohexanoic acid + L-Amino acid <=> Dihomomethionine + 2-Oxo acid (R08626, EC 2.6.1.-). Catalysed by branched-chain amino acid aminotransferase: ilvE.
- 2-(4'-Methylthio)butylmalic acid <=> 3-(4'-Methylthio)butylmalic acid (R08628, EC 4.2.1.170). Catalysed by 3-isopropylmalate/(R)-2-methylmalate dehydratase large subunit: leuC.
- 2-(5'-Methylthio)pentylmalic acid <=> 3-(5'-Methylthio)pentylmalic acid (R08634, EC 4.2.1.170). Catalysed by 3-isopropylmalate/(R)-2-methylmalate dehydratase large subunit: leuC.
- 2-(6'-Methylthio)hexylmalic acid <=> 3-(6'-Methylthio)hexylmalic acid (R08641, EC 4.2.1.170). Catalysed by 3-isopropylmalate/(R)-2-methylmalate dehydratase large subunit: leuC.
- 2-(7'-Methylthio)heptylmalic acid <=> 3-(7'-Methylthio)heptylmalic acid (R08645, EC 4.2.1.170). Catalysed by 3-isopropylmalate/(R)-2-methylmalate dehydratase large subunit: leuC.

[Modules complete in this genome]
- Valine/isoleucine biosynthesis, pyruvate => valine / 2-oxobutanoate => isoleucine (M00019)
- Ornithine biosynthesis, glutamate => ornithine (M00028)
- Ectoine biosynthesis, aspartate => ectoine (M00033)
- Citrate cycle, first carbon oxidation, oxaloacetate => 2-oxoglutarate (M00010)
- Citrate cycle, second carbon oxidation, 2-oxoglutarate => oxaloacetate (M00011)
- Leucine biosynthesis, 2-oxoisovalerate => 2-oxoisocaproate (M00432)
- Pyruvate oxidation, pyruvate => acetyl-CoA (M00307)
